AGORA2 Bacillus cereus BDRD Cer4: Ubiquinone and other terpenoid-quinone biosynthesis
Organism: Bacillus cereus BDRD Cer4
26 reactions and 18 genes.

- chorismate → 4-hydroxybenzoate + Pyruvate in the cytosol. Chorismate pyruvate lyase (EC 4.1.3.40), no gene assigned.
- 4-hydroxybenzoate + all-trans-Octaprenyl diphosphate → 3-Octaprenyl-4-hydroxybenzoate + Diphosphate in the cytosol. Hydroxybenzoate octaprenyltransferase (EC 2.5.1.39), no gene assigned.
- 3-Octaprenyl-4-hydroxybenzoate + H+ → 2-Octaprenylphenol + CO2 in the cytosol. Octaprenyl-hydroxybenzoate decarboxylase (EC 4.1.1.-), no gene assigned.
- 2-Octaprenylphenol + 2 ATP + 3 H2O + NAD+ → 2-Octaprenyl-6-hydroxyphenol + 2 ADP + 3 H+ + NADH + 2 phosphate in the cytosol. 2-Octaprenylphenol hydroxylase (anaerobic), no gene assigned.
- 2-Octaprenyl-6-hydroxyphenol + S-Adenosyl-L-methionine → 2-Octaprenyl-6-methoxyphenol + S-Adenosyl-L-homocysteine + H+ in the cytosol. 2-octaprenyl-6-hydroxyphenol methylase (EC 2.1.1.222, 2.1.1.64), encoded by WP_000444381.1 or BCERE0015_RS05775.
- 2-Octaprenyl-6-methoxyphenol + 2 ATP + 3 H2O + NAD+ → 2-Octaprenyl-6-methoxy-1,4-benzoquinol + 2 ADP + 3 H+ + NADH + 2 phosphate in the cytosol. 2-octaprenyl-6-methoxyphenol hydroxylase (anaerobic) (EC 1.14.13.-), no gene assigned.
- 2-Octaprenyl-6-methoxy-1,4-benzoquinol + S-Adenosyl-L-methionine → 2-Octaprenyl-3-methyl-6-methoxy- 1,4-benzoquinol + S-Adenosyl-L-homocysteine + H+ in the cytosol. 2-Octaprenyl-6-methoxy-benzoquinol methylase (EC 2.1.1.201), no gene assigned.
- 2-Octaprenyl-3-methyl-6-methoxy- 1,4-benzoquinol + 2 ATP + 3 H2O + NAD+ → 2-Octaprenyl-3-methyl-5-hydroxy-6-methoxy-1,4-benzoquinol + 2 ADP + 3 H+ + NADH + 2 phosphate in the cytosol. 2-Octaprenyl-3-methyl-6-methoxy-1,4-benzoquinol hydroxylase (anaerobic) (EC 1.14.13.-), no gene assigned.
- 2-Octaprenyl-3-methyl-5-hydroxy-6-methoxy-1,4-benzoquinol + S-Adenosyl-L-methionine → S-Adenosyl-L-homocysteine + H+ + Ubiquinol-8 in the cytosol. 3-Dimethylubiquinonol 3-methyltransferase (EC 2.1.1.64), no gene assigned.
- S-Adenosyl-L-homocysteine + Menaquinol 7 + NADP+ → 2-Demethylmenaquinone 7 + S-Adenosyl-L-methionine + NADPH in the cytosol. S-adenosylmethione,2-demthylmenaquinone methyltransferase (menaquinone 7), no gene assigned.
- 2-Demethylmenaquinone 7 + CO2 + NADH + Diphosphate → 1,4-Dihydroxy-2-naphthoate + all-trans-Heptaprenyl diphosphate + NAD+ in the cytosol. 1,4-dihydroxy-2-naphthoate polyprenyltransferase (EC 2.5.1.74), no gene assigned.
- 1,4-Dihydroxy-2-naphthoate + Phytyl diphosphate ⇌ CO2 + Demethylphylloquinone + H+ + Diphosphate in the cytosol. 1,4-dihydroxy-2-naphthoate octaprenyltransferase (EC 2.5.1.74), encoded by WP_000425766.1 or WP_000536365.1.
- S-Adenosyl-L-methionine + Demethylphylloquinone ⇌ S-Adenosyl-L-homocysteine + H+ + phylloquinone in the cytosol. 2-heptaprenyl-1,4-naphthoquinone methyltransferase (EC 2.1.1.163) (EC 2.1.1.-), encoded by (BCERE0015_RS03025 or BCERE0015_RS16000) or (BCERE0015_RS05775 or WP_000444381.1).
- 1,4-Dihydroxy-2-naphthoate + all-trans-Octaprenyl diphosphate → 2-Demethylmenaquinone 8 + CO2 + H+ + Diphosphate in the cytosol. 1,4-dihydroxy-2-naphthoate octaprenyltransferase, encoded by 526978.3.258.peg or 526978.3.4786.peg.
- 2-Demethylmenaquinone 8 + S-Adenosyl-L-methionine → S-Adenosyl-L-homocysteine + H+ + Menaquinone 8 in the cytosol. S-adenosylmethione:2-demthylmenaquinone methyltransferase (menaquinone 8), encoded by BCERE0015_RS03025 or BCERE0015_RS16000.
- 1,4-Dihydroxy-2-naphthoate + H+ + all-trans-Octaprenyl diphosphate → 2-Demethylmenaquinol 8 + CO2 + Diphosphate in the cytosol. 1,4-dihydroxy-2-naphthoate octaprenyltransferase (EC 2.5.1.74), encoded by WP_000425766.1 or WP_000536365.1.
- 2-Demethylmenaquinol 8 + S-Adenosyl-L-methionine → S-Adenosyl-L-homocysteine + H+ + Menaquinol 8 in the cytosol. S-adenosylmethione:2-demthylmenaquinole methyltransferase (menaquinone 8) (EC 2.1.1.163), no gene assigned.
- 2-Oxoglutarate + H+ + Isochorismate ⇌ 2-Succinyl-6-hydroxy-2,4-cyclohexadiene-1-carboxylate + CO2 + Pyruvate in the cytosol. 2 succinyl 6 hydroxy 2 4 cyclohexadiene 1 carboxylate synthase (EC 4.2.99.20, 2.2.1.9), no gene assigned.
- 2-Succinyl-6-hydroxy-2,4-cyclohexadiene-1-carboxylate → H2O + o-Succinylbenzoate in the cytosol. O-succinylbenzoate-CoA synthase (EC 4.2.1.-), encoded by 526978.3.4779.peg.
- ATP + CoA + o-Succinylbenzoate → AMP + Diphosphate + O-Succinylbenzoyl-CoA in the cytosol. o-succinylbenzoate-CoA ligase (EC 6.2.1.26), encoded by 526978.3.4780.peg.
- H+ + O-Succinylbenzoyl-CoA → 1,4-Dihydroxy-2-naphthoyl-CoA + H2O in the cytosol. 1,4-dihydroxy-2-naphthoyl-CoA synthase, encoded by BCERE0015_RS23635 or (WP_000775436.1 or BCERE0015_RS27540).
- 1,4-Dihydroxy-2-naphthoyl-CoA + H2O → CoA + 1,4-Dihydroxy-2-naphthoate + H+ in the cytosol. 1,4-dihydroxy-2-naphthoyl-CoA hydrolase, encoded by 526978.3.4821.peg.
- O-Succinylbenzoyl-CoA → CoA + 1,4-Dihydroxy-2-naphthoate in the cytosol. naphthoate synthase (EC 4.1.3.36), encoded by 526978.3.4782.peg.
- chorismate ⇌ Isochorismate in the cytosol. isochorismate synthase (EC 5.4.99.6), encoded by 526978.3.4785.peg.
- 2-Oxoglutarate + H+ + Isochorismate → 2-Succinyl-5-enolpyruvyl-6-hydroxy-3-cyclohexene-1-carboxylate + CO2 in the cytosol. 2-succinyl-5-enolpyruvyl-6-hydroxy-3-cyclohexene-1-carboxylic-acid synthase (EC 2.2.1.9), encoded by 526978.3.4784.peg.
- 2-Succinyl-5-enolpyruvyl-6-hydroxy-3-cyclohexene-1-carboxylate → 2-Succinyl-6-hydroxy-2,4-cyclohexadiene-1-carboxylate + Pyruvate in the cytosol. 2-succinyl-6-hydroxy-2,4-cyclohexadiene-1-carboxylate synthase (EC 4.2.99.20), encoded by 526978.3.4783.peg.

Genes: BCERE0015_RS03025, BCERE0015_RS16000, WP_000425766.1, WP_000536365.1, 526978.3.258.peg, 526978.3.4786.peg, BCERE0015_RS23635, WP_000775436.1, BCERE0015_RS27540, 526978.3.4785.peg, 526978.3.4821.peg, 526978.3.4782.peg, WP_000444381.1, BCERE0015_RS05775, 526978.3.4784.peg, 526978.3.4783.peg, 526978.3.4780.peg, 526978.3.4779.peg